One subsystem of AGORA 1.03 Bacteroides sp. D1, a genome-scale metabolic model of Bacteroides sp. D1: 4 reactions and 3 genes.

1. Adenine Phosphoribosyltransferase, EC 2.4.2.7, 2.4.2.8
   Adenine + 5-Phospho-alpha-D-ribose 1-diphosphate => AMP + Diphosphate  (cytosol)
   Genes: 556258.5.peg.216

2. Guanine Phosphoribosyltransferase, EC 2.4.2.22, 2.4.2.7, 2.4.2.8
   Guanine + 5-Phospho-alpha-D-ribose 1-diphosphate => GMP + Diphosphate  (cytosol)
   Genes: 556258.5.peg.1888

3. Hypoxanthine Phosphoribosyltransferase (Hypoxanthine), EC 2.4.2.8
   Hypoxanthine + 5-Phospho-alpha-D-ribose 1-diphosphate => IMP + Diphosphate  (cytosol)
   Genes: 556258.5.peg.1888

4. uracil phosphoribosyltransferase, EC 2.4.2.9
   5-Phospho-alpha-D-ribose 1-diphosphate + uracil => Diphosphate + UMP  (cytosol)
   Genes: 556258.5.peg.680

Subsystem: Nucleotide salvage pathway